AGORA2 Escherichia albertii TW11588: Nitrogen metabolism
Organism: Escherichia albertii TW11588
3 reactions and 2 genes.

reaction | equation | compartment | EC | gene rule | PMID
NODOx: nitric oxide dioxygenase | NADH + 2 Nitric oxide + 2 O2 => H+ + NAD+ + 2 Nitrate | cytosol | 1.14.12.17 | 754333.3.32_88.peg | -
NODOy: nitric oxide dioxygenase | NADPH + 2 Nitric oxide + 2 O2 => H+ + NADP+ + 2 Nitrate | cytosol | 1.14.12.17 | 754333.3.32_88.peg | -
UGLYCH: Ureidoglycolate hydrolase | H2O + 2 H+ + (-)-Ureidoglycolate => CO2 + glyoxylate + 2 Ammonium | cytosol | 3.5.3.19 | ESO_RS0117010 | -